Pathway: Glycine, serine and threonine metabolism - Geobacillus sp. LC300
KEGG pathway gel00260
Organism: Geobacillus sp. LC300 (Prokaryotes > Bacteria > Bacilli > Geobacillus)
The steps and any description are KEGG's general ones. This genome's genes are matched to them by orthology.
Only part of this genome's gene assignments is listed here.
Class: Metabolism > Amino acid metabolism

[Glycine cleavage system (module M00621, complete in this genome)]
Step 1: Glycine + Lipoylprotein <=> [Protein]-S8-aminomethyldihydrolipoyllysine + CO2 (R03425, EC 1.4.4.2). Catalysed by glycine cleavage system P protein (glycine dehydrogenase) subunit 1: IB49_03925; glycine cleavage system P protein (glycine dehydrogenase) subunit 2: IB49_03920.
Step 2: [Protein]-S8-aminomethyldihydrolipoyllysine + Tetrahydrofolate <=> Dihydrolipoylprotein + 5,10-Methylenetetrahydrofolate + Ammonia (R04125, EC 2.1.2.10). Catalysed by glycine cleavage system T protein (aminomethyltransferase): IB49_03930.
Step 3: Dihydrolipoylprotein => Lipoylprotein. Dihydrolipoylprotein + NAD+ <=> Lipoylprotein + NADH + H+ (R03815, EC 1.8.1.4). Catalysed by dihydrolipoyl dehydrogenase: IB49_03685, IB49_15580.
Step 4: From the substrate of step 2: Glycine + Tetrahydrofolate => Ammonia + 5,10-Methylenetetrahydrofolate. Glycine + Tetrahydrofolate + NAD+ <=> 5,10-Methylenetetrahydrofolate + Ammonia + CO2 + NADH + H+ (R01221, EC 1.4.1.27). Catalysed by glycine cleavage system P protein (glycine dehydrogenase) subunit 1: IB49_03925; glycine cleavage system P protein (glycine dehydrogenase) subunit 2: IB49_03920; dihydrolipoyl dehydrogenase: IB49_03685, IB49_15580; glycine cleavage system T protein (aminomethyltransferase): IB49_03930.

[Threonine biosynthesis, aspartate => homoserine => threonine (module M00018, partly present)]
Step 1: L-Aspartate => 4-Phospho-L-aspartate. ATP + L-Aspartate <=> ADP + 4-Phospho-L-aspartate (R00480, EC 2.7.2.4). Catalysed by aspartate kinase: IB49_08370, IB49_16615.
Step 2: 4-Phospho-L-aspartate => L-Aspartate 4-semialdehyde. L-Aspartate 4-semialdehyde + Orthophosphate + NADP+ <=> 4-Phospho-L-aspartate + NADPH + H+ (R02291, EC 1.2.1.11). Catalysed by aspartate-semialdehyde dehydrogenase: IB49_16610.
Step 3: L-Aspartate 4-semialdehyde <=> L-Homoserine. Reaction R01773 or R01775.
Step 4: L-Homoserine => O-Phospho-L-homoserine. ATP + L-Homoserine <=> ADP + O-Phospho-L-homoserine (R01771, EC 2.7.1.39). Catalysed by homoserine kinase: IB49_06910.
Step 5: O-Phospho-L-homoserine => L-Threonine. O-Phospho-L-homoserine + H2O <=> L-Threonine + Orthophosphate (R01466, EC 4.2.3.1). Catalysed by threonine synthase: IB49_00840, IB49_06915.

[Serine biosynthesis, glycerate-3P => serine (module M00020, partly present)]
Step 1: 3-Phospho-D-glycerate <=> 3-Phosphonooxypyruvate. 3-Phospho-D-glycerate + NAD+ <=> 3-Phosphonooxypyruvate + NADH + H+ (R01513, EC 1.1.1.95). Catalysed by D-3-phosphoglycerate dehydrogenase / 2-oxoglutarate reductase: IB49_03020.
Step 2: 3-Phosphonooxypyruvate <=> O-Phospho-L-serine. O-Phospho-L-serine + 2-Oxoglutarate <=> 3-Phosphonooxypyruvate + L-Glutamate (R04173, EC 2.6.1.52). Catalysed by phosphoserine aminotransferase: IB49_13520.
Step 3: O-Phospho-L-serine => L-Serine. Reaction R00582.

[Further reactions]
  Glycine <=> L-Serine. 5,10-Methylenetetrahydrofolate + Glycine + H2O <=> Tetrahydrofolate + L-Serine (R00945, EC 2.1.2.1). Catalysed by glycine hydroxymethyltransferase: IB49_09390.
  L-Serine => Pyruvate. L-Serine <=> Pyruvate + Ammonia (R00220, EC 4.3.1.17, 4.3.1.19). Catalysed by L-serine dehydratase: IB49_16150; threonine dehydratase: IB49_00900.
  L-Cystathionine <=> L-Cysteine. L-Cystathionine + H2O <=> L-Cysteine + Ammonia + 2-Oxobutanoate (R01001, EC 4.4.1.1). Catalysed by cystathionine gamma-lyase / homocysteine desulfhydrase: IB49_04570.
  L-Threonine => 2-Oxobutanoate. L-Threonine <=> 2-Oxobutanoate + Ammonia (R00996, EC 4.3.1.19). Catalysed by threonine dehydratase: IB49_00900.
  D-Serine <=> Pyruvate. D-Serine <=> Pyruvate + Ammonia (R00221, EC 4.3.1.18). Catalysed by D-serine dehydratase: IB49_01480.
  L-Serine => Phosphatidylserine. CDP-diacylglycerol + L-Serine <=> CMP + Phosphatidylserine (R01800, EC 2.7.8.8). Catalysed by CDP-diacylglycerol---serine O-phosphatidyltransferase: IB49_04510.
  L-Serine => L-Tryptophan. L-Serine + Indoleglycerol phosphate <=> L-Tryptophan + D-Glyceraldehyde 3-phosphate + H2O (R02722, EC 4.2.1.20). Catalysed by tryptophan synthase alpha chain: IB49_02770; tryptophan synthase beta chain: IB49_02775.
  D-Glycerate => 2-Phospho-D-glycerate. D-Glycerate + ATP <=> 2-Phospho-D-glycerate + ADP (R08572, EC 2.7.1.165). Catalysed by glycerate 2-kinase: IB49_09940.
  2-Phospho-D-glycerate <=> 3-Phospho-D-glycerate (R01518, EC 5.4.2.12). Catalysed by 2,3-bisphosphoglycerate-independent phosphoglycerate mutase: IB49_07355.

[Modules complete in this genome]
  Glycine cleavage system (M00621)
